Methionine and cysteine metabolism in Providencia alcalifaciens PAL 1
Subsystem of AGORA2 Providencia alcalifaciens PAL 1, a genome-scale metabolic model of Providencia alcalifaciens PAL 1, version 2.01. It holds 25 reactions and 29 genes.
Reactions are grouped by the subsystem they have in other AGORA2 strains.

- 5 Methyltetrahydropteroyltri L glutamate + S-Adenosyl-L-homocysteine + proton <-> S-Adenosyl-L-methionine + Tetrahydropteroyltri L glutamate in the cytoplasm. Methyltransferase (EC 2.1.1.-), encoded by HMPREF1566_RS14610 or HMPREF1566_RS11105. MetaNetX MNXR29256.
- S-Adenosyl-L-homocysteine + Water <-> Adenine + S-Ribosyl-L-homocysteine in the cytoplasm. S-adenosylhomocysteine nucleosidase reversible (EC 3.2.2.9), encoded by HMPREF1566_RS18795. MetaNetX MNXR579.
- S-Ribosyl-L-homocysteine -> 4,5-dihydroxy-2,3-pentanedione + L-homocysteine in the cytoplasm. S-ribosylhomocysteine cleavage enzyme (EC 4.4.1.21), encoded by HMPREF1566_RS09205. MetaNetX MNXR4623.
- O-Acetyl-L-homoserine + Reduced thioredoxin + thiosulfate(2-) <-> Acetate + proton + L-homocysteine + Sulfite + Oxidized thioredoxin in the cytoplasm. O-Acetyl-L-homoserine acetate-lyase (EC 2.5.1.49), encoded by HMPREF1566_RS10475. MetaNetX MNXR93985.
- O-Acetyl-L-serine + Reduced thioredoxin + thiosulfate(2-) <-> Acetate + L-cysteine + proton + Sulfite + Oxidized thioredoxin in the cytoplasm. cysteine synthase (Thiosulfate) (EC 2.5.1.47), encoded by HMPREF1566_RS01040. MetaNetX MNXR82091.
- 2-Oxoglutarate + L-cysteine <-> L-glutamate + 3-mercaptopyruvate in the cytoplasm. Cysteine Transaminase (EC 2.6.1.1, 2.6.1.3), encoded by HMPREF1566_RS04090 or HMPREF1566_RS07085 or HMPREF1566_RS04005 or HMPREF1566_RS03915. KEGG R00896; MetaNetX MNXR96990.
- O-Acetyl-L-homoserine + L-cysteine -> Acetate + L-cystathionine + proton in the cytoplasm. O-Acetyl-L-homoserine succinate-lyase (adding cysteine) (EC 2.5.1.48), encoded by HMPREF1566_RS12005. MetaNetX MNXR79604.
- L-cystathionine + Water -> L-homocysteine + Ammonium + Pyruvate in the cytoplasm. cystathionine b-lyase (EC 4.4.1.8), encoded by HMPREF1566_RS08100. MetaNetX MNXR93712.
- 5-Methyltetrahydrofolate + L-homocysteine <-> proton + L-methionine + 5,6,7,8-Tetrahydrofolate in the cytoplasm. 5-MethyltetrahydrofolateL-homocysteine S-methyltransferase (EC 2.1.1.13), encoded by HMPREF1566_RS10265. MetaNetX MNXR3495.
- ATP + Water + L-methionine -> S-Adenosyl-L-methionine + hydrogenphosphate + Diphosphate in the cytoplasm. Methionine Adenosyltransferase (EC 2.5.1.6), encoded by HMPREF1566_RS15200. Rhea 21083; KEGG R00177; MetaNetX MNXR101407.
- Water + L-methionine -> 2-Oxobutanoate + Methanethiol + Ammonium in the cytoplasm. methionine g lyase (EC 4.4.1.11), encoded by HMPREF1566_RS19190. MetaNetX MNXR83302.
- L-Methionine Sulfoxide + Reduced thioredoxin <-> Water + L-methionine + Oxidized thioredoxin in the cytoplasm. L-methionine-S-oxide reductase, reversible (EC 1.8.4.13, 1.8.4.14), encoded by HMPREF1566_RS13750 or HMPREF1566_RS03155. MetaNetX MNXR83306.
- 5 Methyltetrahydropteroyltri L glutamate + L-homocysteine -> L-methionine + Tetrahydropteroyltri L glutamate in the cytoplasm. 5 methyltetrahydropteroyltriglutamate homocysteine S methyltransferase (EC 2.1.1.14), encoded by HMPREF1566_RS11105 or HMPREF1566_RS14610. MetaNetX MNXR7613.
- L-cysteine + O-Succinyl-L-homoserine -> L-cystathionine + proton + Succinate in the cytoplasm. O-succinylhomoserine lyase (L-cysteine) (EC 2.5.1.48), encoded by HMPREF1566_RS10475 or HMPREF1566_RS12005.
- D-Cysteine + Water -> Hydrogen sulfide + Ammonium + Pyruvate in the cytoplasm. D-cysteine desulfhydrase (EC 4.4.1.15), encoded by HMPREF1566_RS03950.
- O-Acetyl-L-homoserine + Hydrogen sulfide -> Acetate + proton + L-homocysteine in the cytoplasm. O-acetylhomoserine (thiol)-lyase (EC 2.5.1.49), encoded by HMPREF1566_RS10475. MetaNetX MNXR30666.
- O-Acetyl-L-serine + Hydrogen sulfide -> Acetate + L-cysteine + proton in the cytoplasm. cysteine synthase (EC 2.5.1.47), encoded by HMPREF1566_RS01040 or HMPREF1566_RS01020. MetaNetX MNXR30965.
- Hydrogen sulfide + O-Succinyl-L-homoserine -> proton + L-homocysteine + Succinate in the cytoplasm. O-succinylhomoserine lyase (H2S), irreversible (EC 4.2.99.9), encoded by HMPREF1566_RS10475 or HMPREF1566_RS12005. MetaNetX MNXR32404.
- L-homoserine + Succinyl-CoA -> Coenzyme A + O-Succinyl-L-homoserine in the cytoplasm. homoserine O-succinyltransferase (EC 2.3.1.46), encoded by HMPREF1566_RS10215. MetaNetX MNXR3051.
- Water + O-Succinyl-L-homoserine -> 2-Oxobutanoate + proton + Ammonium + Succinate in the cytoplasm. O-succinylhomoserine lyase (elimination), encoded by HMPREF1566_RS12005.
- L-methionine-R-sulfoxide + Reduced thioredoxin -> Water + L-methionine + Oxidized thioredoxin in the cytoplasm. L-methionine-R-sulfoxide reductase (EC 1.8.4.14), encoded by HMPREF1566_RS03155.
- glutaredoxin (reduced) + Phosphoadenosine phosphosulfate -> glutaredoxin (oxidized) + 2 proton + adenosine 3,5-bismonophosphate(4-) + Sulfite in the cytoplasm. phosphoadenylyl-sulfate reductase (glutaredoxin) (EC 1.8.4.8), encoded by HMPREF1566_RS04235 or HMPREF1566_RS07445.
- Phosphoadenosine phosphosulfate + Reduced thioredoxin -> 2 proton + adenosine 3,5-bismonophosphate(4-) + Sulfite + Oxidized thioredoxin in the cytoplasm. RE3009C, encoded by HMPREF1566_RS19160 or HMPREF1566_RS00505 or HMPREF1566_RS08705. MetaNetX MNXR83571.
- Acetyl-CoA + L-serine -> O-Acetyl-L-serine + Coenzyme A in the cytoplasm. Serine acetyltransferase (EC 2.3.1.30), encoded by HMPREF1566_RS12255. MetaNetX MNXR4808.
- L-serine -> Ammonium + Pyruvate in the cytoplasm. L-Serine Ammonia-Lyase Ec:4.3.1.17, encoded by ((HMPREF1566_RS07460 or HMPREF1566_RS03085) and (HMPREF1566_RS07460 or HMPREF1566_RS03085)) or HMPREF1566_RS00535. MetaNetX MNXR84190.